Glutamate metabolism in Serratia marcescens subsp marcescens Db11
Subsystem of EMBL GEMs Serratia marcescens subsp marcescens Db11, a genome-scale metabolic model of Serratia marcescens subsp marcescens Db11. It holds 6 reactions and 10 genes.
The model file names no subsystems; reactions are grouped by the subsystem or pathway that their identifiers have in BiGG, VMH, KEGG or MetaCyc, so a group may be only a fragment of its pathway.

1. Glutaminase, EC 6.3.5.5
   L-Glutamine + H2O -> L-Glutamate + Ammonium  (periplasm)
   Genes: WP_025302274.1 or WP_025303090.1

2. Glutamine synthetase, EC 6.3.1.2
   ATP + L-Glutamate + Ammonium -> ADP + L-Glutamine + H+ + Phosphate  (cytosol)
   Genes: WP_025302553.1 or WP_025304715.1

3. Glutaminase, EC 6.3.5.5
   L-Glutamine + H2O -> L-Glutamate + Ammonium  (cytosol)
   Genes: WP_025302274.1 or WP_025303154.1 or WP_025304255.1

4. Glutamate dehydrogenase  NAD, EC 1.4.1.4
   L-Glutamate + H2O + NAD+ -> 2-Oxoglutarate + H+ + NADH + Ammonium  (cytosol)
   Genes: WP_021505207.1 or WP_025302877.1

5. Glutamate dehydrogenase (NADP), EC 1.4.1.4
   L-Glutamate + H2O + NADP+ <-> 2-Oxoglutarate + H+ + NADPH + Ammonium  (cytosol)
   Genes: WP_021505207.1 or WP_025302877.1

6. Glutamate synthase (NADPH), EC 1.4.1.13
   2-Oxoglutarate + L-Glutamine + H+ + NADPH -> 2 L-Glutamate + NADP+  (cytosol)
   Genes: WP_025304362.1 and WP_025304363.1

Genes: WP_025302553.1, WP_025304715.1, WP_021505207.1, WP_025302877.1, WP_025302274.1, WP_025303154.1, WP_025304255.1, WP_025303090.1, WP_025304362.1, WP_025304363.1